Shewanella_baltica_S14_bc11_testmultiplegenomes (TheMEMOLab/SalmonMicrobialGenomeAtlas_SMGA): Transport, extracellular
Organism: Shewanella baltica
130 reactions and 99 genes.

1. 2-Demethylmenaquinone 8 uptake via ABC transporter
   2-Demethylmenaquinone 8 [extracellular space] + ATP [cytosol] + H2O [cytosol] → 2-Demethylmenaquinone 8 [cytosol] + ADP [cytosol] + H+ [cytosol] + phosphate [cytosol]

2. 2-Hydroxyphenylacetate transport in via proton symport reversible
   2-Hydroxyphenylacetate [extracellular space] + H+ [extracellular space] ⇌ 2-Hydroxyphenylacetate [cytosol] + H+ [cytosol]

3. Acetoacetate Transport via Proton Symport
   Acetoacetate [extracellular space] + H+ [extracellular space] ⇌ Acetoacetate [cytosol] + H+ [cytosol]
   Genes: Shewanella_baltica_S14_bc11__testmultiplegenomes.RAST.CDS.3248

4. Acetaldehyde Reversible Transport
   Acetaldehyde [extracellular space] ⇌ Acetaldehyde [cytosol]

5. N-Acetyl-D-glucosamine transport via PEP:Pyr PTS
   N-acetyl-D-glucosamine [extracellular space] + Phosphoenolpyruvate [cytosol] → N-acetyl-D-glucosamine 6-phosphate(2-) [cytosol] + Pyruvate [cytosol]
   Genes: Shewanella_baltica_S14_bc11__testmultiplegenomes.RAST.CDS.2392

6. Acetate Reversible Transport via Proton Symport
   Acetate [extracellular space] + H+ [extracellular space] ⇌ Acetate [cytosol] + H+ [cytosol]
   Genes: Shewanella_baltica_S14_bc11__testmultiplegenomes.RAST.CDS.3488

7. adenine transport in via proton symport, reversible
   Adenine [extracellular space] + H+ [extracellular space] ⇌ Adenine [cytosol] + H+ [cytosol]
   Genes: Shewanella_baltica_S14_bc11__testmultiplegenomes.RAST.CDS.1606

8. Adenosylcobalamin transport via ABC system
   Adenosylcobalamin [extracellular space] + ATP [cytosol] + H2O [cytosol] → Adenosylcobalamin [cytosol] + ADP [cytosol] + H+ [cytosol] + phosphate [cytosol]
   Genes: Shewanella_baltica_S14_bc11__testmultiplegenomes.RAST.CDS.3585

9. L-alanine transport in via proton symport
   L-alanine [extracellular space] + H+ [extracellular space] → L-alanine [cytosol] + H+ [cytosol]
   Genes: Shewanella_baltica_S14_bc11__testmultiplegenomes.RAST.CDS.3445

10. Alanine-Sodium symporter
   L-alanine [extracellular space] + Sodium [extracellular space] ⇌ L-alanine [cytosol] + Sodium [cytosol]
   Genes: Shewanella_baltica_S14_bc11__testmultiplegenomes.RAST.CDS.3445

11. S-adenosyl-L-methionine transport in via proton symport
   S-Adenosyl-L-methionine [extracellular space] + H+ [extracellular space] → S-Adenosyl-L-methionine [cytosol] + H+ [cytosol]

12. arbutin transport via PEP:Pyr PTS
   Arbutin [extracellular space] + Phosphoenolpyruvate [cytosol] → Arbutin 6-phosphate [cytosol] + Pyruvate [cytosol]
   Genes: Shewanella_baltica_S14_bc11__testmultiplegenomes.RAST.CDS.2392

13. L arginine transport in via proton symport
   L-arginine [extracellular space] + H+ [extracellular space] → L-arginine [cytosol] + H+ [cytosol]

14. Y+Lat2 Utilized Transport
   L-arginine [extracellular space] + Ornithine [cytosol] ⇌ L-arginine [cytosol] + Ornithine [extracellular space]
   Genes: Shewanella_baltica_S14_bc11__testmultiplegenomes.RAST.CDS.2043 or Shewanella_baltica_S14_bc11__testmultiplegenomes.RAST.CDS.3258

15. putrescine/ornithine antiporter
   Ornithine [cytosol] + Putrescine [extracellular space] ⇌ Ornithine [extracellular space] + Putrescine [cytosol]
   Genes: Shewanella_baltica_S14_bc11__testmultiplegenomes.RAST.CDS.292

16. L-asparagine reversible transport via proton symport
   L-asparagine [extracellular space] + H+ [extracellular space] ⇌ L-asparagine [cytosol] + H+ [cytosol]

17. L-aspartate transport in via proton symport
   L-aspartate [extracellular space] + H+ [extracellular space] → L-aspartate [cytosol] + H+ [cytosol]
   Genes: Shewanella_baltica_S14_bc11__testmultiplegenomes.RAST.CDS.156 or Shewanella_baltica_S14_bc11__testmultiplegenomes.RAST.CDS.1940

18. L-asparate transport via proton symport (3 H)
   L-aspartate [extracellular space] + 3 H+ [extracellular space] → L-aspartate [cytosol] + 3 H+ [cytosol]
   Genes: Shewanella_baltica_S14_bc11__testmultiplegenomes.RAST.CDS.4285 or Shewanella_baltica_S14_bc11__testmultiplegenomes.RAST.CDS.3993

19. Biotin Reversible Transport via Proton Symport
   Biotin [extracellular space] + H+ [extracellular space] ⇌ Biotin [cytosol] + H+ [cytosol]

20. Butyrate Transport via Proton Symport, Reversible
   Butyrate [extracellular space] + H+ [extracellular space] ⇌ Butyrate [cytosol] + H+ [cytosol]
   Genes: Shewanella_baltica_S14_bc11__testmultiplegenomes.RAST.CDS.3248

21. Calcium transport via proton antiport, irreversible
   calcium(2+) [extracellular space] + H+ [cytosol] → calcium(2+) [cytosol] + H+ [extracellular space]
   Genes: Shewanella_baltica_S14_bc11__testmultiplegenomes.RAST.CDS.4225 or Shewanella_baltica_S14_bc11__testmultiplegenomes.RAST.CDS.3623

22. Cob(1)alamin transport via ABC system, EC 3.6.3.33
   ATP [cytosol] + Cob(I)alamin [extracellular space] + H2O [cytosol] → ADP [cytosol] + Cob(I)alamin [cytosol] + H+ [cytosol] + phosphate [cytosol]
   Genes: Shewanella_baltica_S14_bc11__testmultiplegenomes.RAST.CDS.3585

23. cadmium transport out via ABC system, EC 3.6.3.3, 3.6.3.46
   ATP [cytosol] + Cadmium [cytosol] + H2O [cytosol] → ADP [cytosol] + Cadmium [extracellular space] + H+ [cytosol] + phosphate [cytosol]
   Genes: Shewanella_baltica_S14_bc11__testmultiplegenomes.RAST.CDS.3011

24. Methane diffusion
   Methane [cytosol] ⇌ Methane [extracellular space]

25. choline transport via proton symport, reversible
   Choline [extracellular space] + H+ [extracellular space] ⇌ Choline [cytosol] + H+ [cytosol]
   Genes: Shewanella_baltica_S14_bc11__testmultiplegenomes.RAST.CDS.2969

26. Chloride/proton antiport
   2 Chloride [extracellular space] + H+ [cytosol] ⇌ 2 Chloride [cytosol] + H+ [extracellular space]

27. CO2 Transporter via Diffusion
   CO2 [extracellular space] ⇌ CO2 [cytosol]

28. cobalt transport in/out via permease (no H+)
   Co2+ [cytosol] ⇌ Co2+ [extracellular space]
   Genes: Shewanella_baltica_S14_bc11__testmultiplegenomes.RAST.CDS.649 or Shewanella_baltica_S14_bc11__testmultiplegenomes.RAST.CDS.1934

29. Cyanate transport via proton symport
   Cyanate [extracellular space] + H+ [extracellular space] → Cyanate [cytosol] + H+ [cytosol]
   Genes: Shewanella_baltica_S14_bc11__testmultiplegenomes.RAST.CDS.721

30. L-cysteine reversible transport via proton symport
   L-cysteine [extracellular space] + H+ [extracellular space] ⇌ L-cysteine [cytosol] + H+ [cytosol]

31. Cytidine Transport in via Proton Symport, Reversible
   Cytidine [extracellular space] + H+ [extracellular space] ⇌ Cytidine [cytosol] + H+ [cytosol]
   Genes: Shewanella_baltica_S14_bc11__testmultiplegenomes.RAST.CDS.1606

32. deoxyadenosine transport in via proton symport reversible
   2-deoxyadenosine [extracellular space] + H+ [extracellular space] ⇌ 2-deoxyadenosine [cytosol] + H+ [cytosol]
   Genes: Shewanella_baltica_S14_bc11__testmultiplegenomes.RAST.CDS.1606

33. D-Alanine Transport via Proton Symport
   D-alanine [extracellular space] + H+ [extracellular space] ⇌ D-alanine [cytosol] + H+ [cytosol]
   Genes: Shewanella_baltica_S14_bc11__testmultiplegenomes.RAST.CDS.3445

34. deoxycytidine transport in via proton symport reversible
   Deoxycytidine [extracellular space] + H+ [extracellular space] ⇌ Deoxycytidine [cytosol] + H+ [cytosol]
   Genes: Shewanella_baltica_S14_bc11__testmultiplegenomes.RAST.CDS.3619 or Shewanella_baltica_S14_bc11__testmultiplegenomes.RAST.CDS.1105

35. Fatty acid (dodecanoate) transport via facilitated irreversible diffusion
   laurate [extracellular space] ⇌ laurate [cytosol]

36. D-Lactate Transport via Proton Symport
   H+ [extracellular space] + D-lactate [extracellular space] ⇌ H+ [cytosol] + D-lactate [cytosol]

37. ethanol reversible transport via proton symport
   Ethanol [extracellular space] + H+ [extracellular space] ⇌ Ethanol [cytosol] + H+ [cytosol]

38. Transport of Iron (Fe2+)
   Fe2+ [extracellular space] → Fe2+ [cytosol]
   Genes: Shewanella_baltica_S14_bc11__testmultiplegenomes.RAST.CDS.2920

39. Folate Transport via Proton Symport
   Folate [extracellular space] + H+ [extracellular space] ⇌ Folate [cytosol] + H+ [cytosol]

40. formate transport in via proton symport
   Formate [extracellular space] + H+ [extracellular space] ⇌ Formate [cytosol] + H+ [cytosol]
   Genes: Shewanella_baltica_S14_bc11__testmultiplegenomes.RAST.CDS.1693

41. D-fructose transport via PEP:Pyr PTS
   D-Fructose [extracellular space] + Phosphoenolpyruvate [cytosol] → D-Fructose 1-phosphate [cytosol] + Pyruvate [cytosol]
   Genes: Shewanella_baltica_S14_bc11__testmultiplegenomes.RAST.CDS.2392

42. fumarate reversible transport via symport
   Fumarate [extracellular space] + H+ [extracellular space] ⇌ Fumarate [cytosol] + H+ [cytosol]
   Genes: Shewanella_baltica_S14_bc11__testmultiplegenomes.RAST.CDS.4285 or Shewanella_baltica_S14_bc11__testmultiplegenomes.RAST.CDS.1549 or Shewanella_baltica_S14_bc11__testmultiplegenomes.RAST.CDS.3993

43. Galactitol transport via PEP:Pyr PTS
   galactitol [extracellular space] + Phosphoenolpyruvate [cytosol] → Galactitol 1-phosphate [cytosol] + Pyruvate [cytosol]
   Genes: Shewanella_baltica_S14_bc11__testmultiplegenomes.RAST.CDS.2392

44. D-glucosamine transport via PEP:Pyr PTS
   D-Glucosamine [extracellular space] + Phosphoenolpyruvate [cytosol] → D-Glucosamine 6-phosphate [cytosol] + Pyruvate [cytosol]
   Genes: Shewanella_baltica_S14_bc11__testmultiplegenomes.RAST.CDS.2392

45. Glycoaldehydye reversible transport
   glycolaldehyde [extracellular space] ⇌ glycolaldehyde [cytosol]

46. D-glucose transport via PEP:Pyr PTS
   D-glucose [extracellular space] + Phosphoenolpyruvate [cytosol] → D-Glucose 6-phosphate [cytosol] + Pyruvate [cytosol]
   Genes: Shewanella_baltica_S14_bc11__testmultiplegenomes.RAST.CDS.2392 or Shewanella_baltica_S14_bc11__testmultiplegenomes.RAST.CDS.2393 or Shewanella_baltica_S14_bc11__testmultiplegenomes.RAST.CDS.3077 or Shewanella_baltica_S14_bc11__testmultiplegenomes.RAST.CDS.1781 or Shewanella_baltica_S14_bc11__testmultiplegenomes.RAST.CDS.2391 or Shewanella_baltica_S14_bc11__testmultiplegenomes.RAST.CDS.3077

47. L-glutamine transport via ABC system, EC 3.6.3.21
   ATP [cytosol] + L-glutamine [extracellular space] + H2O [cytosol] → ADP [cytosol] + L-glutamine [cytosol] + H+ [cytosol] + phosphate [cytosol]
   Genes: Shewanella_baltica_S14_bc11__testmultiplegenomes.RAST.CDS.3634 or Shewanella_baltica_S14_bc11__testmultiplegenomes.RAST.CDS.3632

48. L-glutamine reversible transport via proton symport
   L-glutamine [extracellular space] + H+ [extracellular space] ⇌ L-glutamine [cytosol] + H+ [cytosol]

49. L-glutamate transport via proton symport, reversible
   L-glutamate [extracellular space] + H+ [extracellular space] ⇌ L-glutamate [cytosol] + H+ [cytosol]
   Genes: Shewanella_baltica_S14_bc11__testmultiplegenomes.RAST.CDS.1940 or Shewanella_baltica_S14_bc11__testmultiplegenomes.RAST.CDS.156

50. Glycine betaine transport via ABC system
   ATP [cytosol] + glycine betaine [extracellular space] + H2O [cytosol] → ADP [cytosol] + glycine betaine [cytosol] + H+ [cytosol] + phosphate [cytosol]
   Genes: (Shewanella_baltica_S14_bc11__testmultiplegenomes.RAST.CDS.2073 or Shewanella_baltica_S14_bc11__testmultiplegenomes.RAST.CDS.1750) or Shewanella_baltica_S14_bc11__testmultiplegenomes.RAST.CDS.2075 or Shewanella_baltica_S14_bc11__testmultiplegenomes.RAST.CDS.2074

51. Glycine Reversible Transport via Proton Symport
   Glycine [extracellular space] + H+ [extracellular space] ⇌ Glycine [cytosol] + H+ [cytosol]

52. Guanosine Transport in via Proton Symport Reversible
   Guanosine [extracellular space] + H+ [extracellular space] ⇌ Guanosine [cytosol] + H+ [cytosol]
   Genes: Shewanella_baltica_S14_bc11__testmultiplegenomes.RAST.CDS.1606

53. H2O Transport via Diffusion
   H2O [extracellular space] ⇌ H2O [cytosol]
   Genes: Shewanella_baltica_S14_bc11__testmultiplegenomes.RAST.CDS.3340

54. hydrogen transport
   Hydrogen [cytosol] ⇌ Hydrogen [extracellular space]

55. Hexadecanoate transport via proton symport
   H+ [extracellular space] + Hexadecanoate (n-C16:0) [extracellular space] → H+ [cytosol] + Hexadecanoate (n-C16:0) [cytosol]
   Genes: Shewanella_baltica_S14_bc11__testmultiplegenomes.RAST.CDS.1585 or Shewanella_baltica_S14_bc11__testmultiplegenomes.RAST.CDS.4180

56. Fatty Acid Transport via Diffusion
   Hexadecanoate (n-C16:0) [extracellular space] ⇌ Hexadecanoate (n-C16:0) [cytosol]

57. Heme transport via ABC system, EC 3.6.3.41
   ATP [cytosol] + H2O [cytosol] + Protoheme [extracellular space] → ADP [cytosol] + H+ [cytosol] + Protoheme [cytosol] + phosphate [cytosol]
   Genes: Shewanella_baltica_S14_bc11__testmultiplegenomes.RAST.CDS.241 or Shewanella_baltica_S14_bc11__testmultiplegenomes.RAST.CDS.240 or Shewanella_baltica_S14_bc11__testmultiplegenomes.RAST.CDS.242 or Shewanella_baltica_S14_bc11__testmultiplegenomes.RAST.CDS.239

58. Mercury (Hg+2) ABC transporter
   ATP [cytosol] + H2O [cytosol] + Hg2+ [cytosol] → ADP [cytosol] + H+ [cytosol] + Hg2+ [extracellular space] + phosphate [cytosol]
   Genes: Shewanella_baltica_S14_bc11__testmultiplegenomes.RAST.CDS.3011

59. L-histidine reversible transport via proton symport
   H+ [extracellular space] + L-histidine [extracellular space] ⇌ H+ [cytosol] + L-histidine [cytosol]

60. Hypoxanthine transport irreversible
   Hypoxanthine [extracellular space] → Hypoxanthine [cytosol]
   Genes: Shewanella_baltica_S14_bc11__testmultiplegenomes.RAST.CDS.1118

61. L-isoleucine reversible transport via proton symport
   H+ [extracellular space] + L-isoleucine [extracellular space] ⇌ H+ [cytosol] + L-isoleucine [cytosol]

62. Inosine Transport in via Proton Symport, Reversible
   H+ [extracellular space] + Inosine [extracellular space] ⇌ H+ [cytosol] + Inosine [cytosol]
   Genes: Shewanella_baltica_S14_bc11__testmultiplegenomes.RAST.CDS.1606

63. Lanosterol transport
   lanosterol [extracellular space] ⇌ lanosterol [cytosol]

64. L-leucine reversible transport via proton symport
   H+ [extracellular space] + L-leucine [extracellular space] ⇌ H+ [cytosol] + L-leucine [cytosol]

65. L-lysine transport out via proton antiport reversible
   H+ [extracellular space] + L-lysine [cytosol] ⇌ H+ [cytosol] + L-lysine [extracellular space]
   Genes: Shewanella_baltica_S14_bc11__testmultiplegenomes.RAST.CDS.3532 or Shewanella_baltica_S14_bc11__testmultiplegenomes.RAST.CDS.2986 or Shewanella_baltica_S14_bc11__testmultiplegenomes.RAST.CDS.2072 or Shewanella_baltica_S14_bc11__testmultiplegenomes.RAST.CDS.521 or Shewanella_baltica_S14_bc11__testmultiplegenomes.RAST.CDS.1745 or Shewanella_baltica_S14_bc11__testmultiplegenomes.RAST.CDS.2419

66. L-Lactate Reversible Transport via Proton Symport
   H+ [extracellular space] + L-lactate [extracellular space] ⇌ H+ [cytosol] + L-lactate [cytosol]
   Genes: Shewanella_baltica_S14_bc11__testmultiplegenomes.RAST.CDS.1315

67. maltose transport via PEP:Pyr PTS
   Maltose [extracellular space] + Phosphoenolpyruvate [cytosol] → Maltose 6-phosphate [cytosol] + Pyruvate [cytosol]
   Genes: Shewanella_baltica_S14_bc11__testmultiplegenomes.RAST.CDS.2392

68. L-malate reversible transport via proton symport
   H+ [extracellular space] + L-malate [extracellular space] ⇌ H+ [cytosol] + L-malate [cytosol]
   Genes: Shewanella_baltica_S14_bc11__testmultiplegenomes.RAST.CDS.4285 or Shewanella_baltica_S14_bc11__testmultiplegenomes.RAST.CDS.3993

69. D-mannose transport via PEP:Pyr PTS
   D-Mannose [extracellular space] + Phosphoenolpyruvate [cytosol] → D-Mannose 6-phosphate [cytosol] + Pyruvate [cytosol]
   Genes: Shewanella_baltica_S14_bc11__testmultiplegenomes.RAST.CDS.2392

70. Methanol Diffusion
   methanol [extracellular space] ⇌ methanol [cytosol]

71. L-methionine reversible transport via proton symport
   H+ [extracellular space] + L-methionine [extracellular space] ⇌ H+ [cytosol] + L-methionine [cytosol]

72. Menaquinone Secretion/ Uptake (Menaquinone 8)
   Menaquinone 8 [cytosol] ⇌ Menaquinone 8 [extracellular space]

73. mannitol transport via PEP:Pyr PTS
   D-Mannitol [extracellular space] + Phosphoenolpyruvate [cytosol] → D-Mannitol 1-phosphate [cytosol] + Pyruvate [cytosol]
   Genes: Shewanella_baltica_S14_bc11__testmultiplegenomes.RAST.CDS.2392

74. manganese transport in via proton symport
   H+ [extracellular space] + Mn2+ [extracellular space] → H+ [cytosol] + Mn2+ [cytosol]

75. Uptake of Nicotinic Acid
   Nicotinate [extracellular space] → Nicotinate [cytosol]

76. Sodium Proton Antiporter (H:Na Is 1:1)
   H+ [extracellular space] + Sodium [cytosol] ⇌ H+ [cytosol] + Sodium [extracellular space]
   Genes: Shewanella_baltica_S14_bc11__testmultiplegenomes.RAST.CDS.4568 or Shewanella_baltica_S14_bc11__testmultiplegenomes.RAST.CDS.1820 or Shewanella_baltica_S14_bc11__testmultiplegenomes.RAST.CDS.1655 or Shewanella_baltica_S14_bc11__testmultiplegenomes.RAST.CDS.2362 or (Shewanella_baltica_S14_bc11__testmultiplegenomes.RAST.CDS.330 or Shewanella_baltica_S14_bc11__testmultiplegenomes.RAST.CDS.2142 or Shewanella_baltica_S14_bc11__testmultiplegenomes.RAST.CDS.3288) or (Shewanella_baltica_S14_bc11__testmultiplegenomes.RAST.CDS.3288 or Shewanella_baltica_S14_bc11__testmultiplegenomes.RAST.CDS.2142 or Shewanella_baltica_S14_bc11__testmultiplegenomes.RAST.CDS.330) or Shewanella_baltica_S14_bc11__testmultiplegenomes.RAST.CDS.4612 or Shewanella_baltica_S14_bc11__testmultiplegenomes.RAST.CDS.3318 or Shewanella_baltica_S14_bc11__testmultiplegenomes.RAST.CDS.240 or Shewanella_baltica_S14_bc11__testmultiplegenomes.RAST.CDS.242 or Shewanella_baltica_S14_bc11__testmultiplegenomes.RAST.CDS.239 or Shewanella_baltica_S14_bc11__testmultiplegenomes.RAST.CDS.241 or Shewanella_baltica_S14_bc11__testmultiplegenomes.RAST.CDS.4173 or Shewanella_baltica_S14_bc11__testmultiplegenomes.RAST.CDS.2062

77. Transport of Ammonium ion
   Ammonium [extracellular space] ⇌ Ammonium [cytosol]

78. O2 transport in via diffusion
   O2 [extracellular space] → O2 [cytosol]

79. Octadecanoate transport via proton symport
   H+ [extracellular space] + octadecanoate (n-C18:0) [extracellular space] → H+ [cytosol] + octadecanoate (n-C18:0) [cytosol]
   Genes: Shewanella_baltica_S14_bc11__testmultiplegenomes.RAST.CDS.1585 or Shewanella_baltica_S14_bc11__testmultiplegenomes.RAST.CDS.4180

80. Fatty Acid Transport via Diffusion
   octadecanoate (n-C18:0) [extracellular space] ⇌ octadecanoate (n-C18:0) [cytosol]

81. Oxalate secretion by diffusion
   oxalate(2-) [cytosol] → oxalate(2-) [extracellular space]

82. Lead (Pb+2) ABC transporter
   ATP [cytosol] + H2O [cytosol] + Lead [cytosol] → ADP [cytosol] + H+ [cytosol] + Lead [extracellular space] + phosphate [cytosol]
   Genes: Shewanella_baltica_S14_bc11__testmultiplegenomes.RAST.CDS.3011

83. L-phenylalanine reversible transport via proton symport
   H+ [extracellular space] + L-phenylalanine [extracellular space] ⇌ H+ [cytosol] + L-phenylalanine [cytosol]

84. phosphate transport via ABC system, EC 3.6.3.27
   ATP [cytosol] + H2O [cytosol] + phosphate [extracellular space] → ADP [cytosol] + H+ [cytosol] + 2 phosphate [cytosol]
   Genes: Shewanella_baltica_S14_bc11__testmultiplegenomes.RAST.CDS.1344 or Shewanella_baltica_S14_bc11__testmultiplegenomes.RAST.CDS.2980 or Shewanella_baltica_S14_bc11__testmultiplegenomes.RAST.CDS.2978 or (Shewanella_baltica_S14_bc11__testmultiplegenomes.RAST.CDS.80 or Shewanella_baltica_S14_bc11__testmultiplegenomes.RAST.CDS.2738 or Shewanella_baltica_S14_bc11__testmultiplegenomes.RAST.CDS.3564) or Shewanella_baltica_S14_bc11__testmultiplegenomes.RAST.CDS.2979

85. Transport of Orthophosphate
   H+ [extracellular space] + phosphate [extracellular space] ⇌ H+ [cytosol] + phosphate [cytosol]
   Genes: Shewanella_baltica_S14_bc11__testmultiplegenomes.RAST.CDS.922 or Shewanella_baltica_S14_bc11__testmultiplegenomes.RAST.CDS.3703

86. Pantothenate reversible transport via proton symport
   H+ [extracellular space] + (R)-Pantothenate [extracellular space] ⇌ H+ [cytosol] + (R)-Pantothenate [cytosol]

87. Diphosphate export via proton symport
   H+ [cytosol] + Diphosphate [cytosol] → H+ [extracellular space] + Diphosphate [extracellular space]
   Genes: Shewanella_baltica_S14_bc11__testmultiplegenomes.RAST.CDS.922 or Shewanella_baltica_S14_bc11__testmultiplegenomes.RAST.CDS.3703

88. L-proline transport via ABC system
   ATP [cytosol] + H2O [cytosol] + L-proline [extracellular space] → ADP [cytosol] + H+ [cytosol] + phosphate [cytosol] + L-proline [cytosol]
   Genes: Shewanella_baltica_S14_bc11__testmultiplegenomes.RAST.CDS.2075 or Shewanella_baltica_S14_bc11__testmultiplegenomes.RAST.CDS.2074 or (Shewanella_baltica_S14_bc11__testmultiplegenomes.RAST.CDS.2073 or Shewanella_baltica_S14_bc11__testmultiplegenomes.RAST.CDS.1750)

89. L-Proline Reversible Transport via Proton Symport
   H+ [extracellular space] + L-proline [extracellular space] ⇌ H+ [cytosol] + L-proline [cytosol]

90. Na+/Proline-L Symporter
   Sodium [extracellular space] + L-proline [extracellular space] → Sodium [cytosol] + L-proline [cytosol]
   Genes: Shewanella_baltica_S14_bc11__testmultiplegenomes.RAST.CDS.4536 or Shewanella_baltica_S14_bc11__testmultiplegenomes.RAST.CDS.1586

91. Putrescine-ABC transport, EC 3.6.3.31
   ATP [cytosol] + H2O [cytosol] + Putrescine [extracellular space] → ADP [cytosol] + H+ [cytosol] + phosphate [cytosol] + Putrescine [cytosol]
   Genes: (Shewanella_baltica_S14_bc11__testmultiplegenomes.RAST.CDS.3386 and Shewanella_baltica_S14_bc11__testmultiplegenomes.RAST.CDS.3385 and Shewanella_baltica_S14_bc11__testmultiplegenomes.RAST.CDS.3387) or Shewanella_baltica_S14_bc11__testmultiplegenomes.RAST.CDS.3388

92. putrescine transport in via proton symport
   H+ [extracellular space] + Putrescine [extracellular space] → H+ [cytosol] + Putrescine [cytosol]
   Genes: Shewanella_baltica_S14_bc11__testmultiplegenomes.RAST.CDS.292

93. Transport of Pyridoxal
   Pyridoxal [extracellular space] ⇌ Pyridoxal [cytosol]

94. Ubiquinone-8 uptake via ABC transporter
   ATP [cytosol] + H2O [cytosol] + Ubiquinone-8 [extracellular space] → ADP [cytosol] + H+ [cytosol] + phosphate [cytosol] + Ubiquinone-8 [cytosol]

95. riboflavin transport in via proton symport reversible
   H+ [extracellular space] + Riboflavin [extracellular space] ⇌ H+ [cytosol] + Riboflavin [cytosol]

96. salicin transport via PEP:Pyr PTS
   Phosphoenolpyruvate [cytosol] + Salicin [extracellular space] → Pyruvate [cytosol] + Salicin 6-phosphate [cytosol]
   Genes: Shewanella_baltica_S14_bc11__testmultiplegenomes.RAST.CDS.2392

97. D sorbitol transport via PEPPyr PTS
   Phosphoenolpyruvate [cytosol] + D-glucitol [extracellular space] → Pyruvate [cytosol] + D-Sorbitol 6-phosphate [cytosol]
   Genes: Shewanella_baltica_S14_bc11__testmultiplegenomes.RAST.CDS.2392

98. L-serine reversible transport via proton symport
   H+ [extracellular space] + L-serine [extracellular space] ⇌ H+ [cytosol] + L-serine [cytosol]
   Genes: Shewanella_baltica_S14_bc11__testmultiplegenomes.RAST.CDS.845

99. Siroheme transport via ABC system
   ATP [cytosol] + H2O [cytosol] + Siroheme [extracellular space] → ADP [cytosol] + H+ [cytosol] + phosphate [cytosol] + Siroheme [cytosol]

100. sulfate transport in via proton symport
   H+ [extracellular space] + sulfate [extracellular space] ⇌ H+ [cytosol] + sulfate [cytosol]
   Genes: Shewanella_baltica_S14_bc11__testmultiplegenomes.RAST.CDS.2792

101. Succintate transport via proton symport (3 H)
   3 H+ [extracellular space] + Succinate [extracellular space] → 3 H+ [cytosol] + Succinate [cytosol]
   Genes: Shewanella_baltica_S14_bc11__testmultiplegenomes.RAST.CDS.4285 or Shewanella_baltica_S14_bc11__testmultiplegenomes.RAST.CDS.3993

102. succinate transport via proton symport
   H+ [extracellular space] + Succinate [extracellular space] ⇌ H+ [cytosol] + Succinate [cytosol]

103. sucrose transport via PEP:Pyr PTS
   Phosphoenolpyruvate [cytosol] + Sucrose [extracellular space] → Pyruvate [cytosol] + Sucrose 6-phosphate [cytosol]
   Genes: Shewanella_baltica_S14_bc11__testmultiplegenomes.RAST.CDS.2392

104. sulfate transport via ABC system, EC 3.6.3.25
   ATP [cytosol] + H2O [cytosol] + sulfate [extracellular space] → ADP [cytosol] + H+ [cytosol] + phosphate [cytosol] + sulfate [cytosol]
   Genes: (Shewanella_baltica_S14_bc11__testmultiplegenomes.RAST.CDS.3497 and Shewanella_baltica_S14_bc11__testmultiplegenomes.RAST.CDS.3499 and Shewanella_baltica_S14_bc11__testmultiplegenomes.RAST.CDS.3498 and Shewanella_baltica_S14_bc11__testmultiplegenomes.RAST.CDS.3500) or Shewanella_baltica_S14_bc11__testmultiplegenomes.RAST.CDS.1705

105. Thymidine Transport in via Proton Symport Reversible
   H+ [extracellular space] + Thymidine [extracellular space] ⇌ H+ [cytosol] + Thymidine [cytosol]
   Genes: Shewanella_baltica_S14_bc11__testmultiplegenomes.RAST.CDS.1606

106. Thiamine Transport in via Proton Antiport
   H+ [cytosol] + Thiamin [extracellular space] ⇌ H+ [extracellular space] + Thiamin [cytosol]

107. L-threonine reversible transport via proton symport
   H+ [extracellular space] + L-threonine [extracellular space] ⇌ H+ [cytosol] + L-threonine [cytosol]

108. trehalose transport via PEP:Pyr PTS, EC 2.7.1.69
   Phosphoenolpyruvate [cytosol] + Trehalose [extracellular space] → Pyruvate [cytosol] + alpha,alpha-Trehalose 6-phosphate [cytosol]
   Genes: Shewanella_baltica_S14_bc11__testmultiplegenomes.RAST.CDS.2392

109. L-tryptophan reversible transport via proton symport
   H+ [extracellular space] + L-tryptophan [extracellular space] ⇌ H+ [cytosol] + L-tryptophan [cytosol]
   Genes: Shewanella_baltica_S14_bc11__testmultiplegenomes.RAST.CDS.4442

110. thiosulfate transport via ABC system, EC 3.6.3.25
   ATP [cytosol] + H2O [cytosol] + thiosulfate(2-) [extracellular space] → ADP [cytosol] + H+ [cytosol] + phosphate [cytosol] + thiosulfate(2-) [cytosol]
   Genes: Shewanella_baltica_S14_bc11__testmultiplegenomes.RAST.CDS.3500 or Shewanella_baltica_S14_bc11__testmultiplegenomes.RAST.CDS.3497

111. Tetradecanoate transport via proton symport
   H+ [extracellular space] + tetradecanoate (n-C14:0) [extracellular space] → H+ [cytosol] + tetradecanoate (n-C14:0) [cytosol]
   Genes: Shewanella_baltica_S14_bc11__testmultiplegenomes.RAST.CDS.1585 or Shewanella_baltica_S14_bc11__testmultiplegenomes.RAST.CDS.4180

112. Tetradecanoate (Transport)
   tetradecanoate (n-C14:0) [extracellular space] ⇌ tetradecanoate (n-C14:0) [cytosol]

113. L-tyrosine reversible transport via proton symport
   H+ [extracellular space] + L-tyrosine [extracellular space] ⇌ H+ [cytosol] + L-tyrosine [cytosol]
   Genes: Shewanella_baltica_S14_bc11__testmultiplegenomes.RAST.CDS.941 or Shewanella_baltica_S14_bc11__testmultiplegenomes.RAST.CDS.2479

114. uracil transport in via proton symport
   H+ [extracellular space] + uracil [extracellular space] → H+ [cytosol] + uracil [cytosol]
   Genes: Shewanella_baltica_S14_bc11__testmultiplegenomes.RAST.CDS.2717 or Shewanella_baltica_S14_bc11__testmultiplegenomes.RAST.CDS.2717

115. Uridine Transport in via Proton Symport Reversible
   H+ [extracellular space] + Uridine [extracellular space] ⇌ H+ [cytosol] + Uridine [cytosol]
   Genes: Shewanella_baltica_S14_bc11__testmultiplegenomes.RAST.CDS.1606

116. L-valine reversible transport via proton symport
   H+ [extracellular space] + L-valine [extracellular space] ⇌ H+ [cytosol] + L-valine [cytosol]

117. zinc transport via ABC system, EC 3.6.3.5
   ATP [cytosol] + H2O [cytosol] + Zinc [extracellular space] → ADP [cytosol] + H+ [cytosol] + phosphate [cytosol] + Zinc [cytosol]
   Genes: Shewanella_baltica_S14_bc11__testmultiplegenomes.RAST.CDS.559 or Shewanella_baltica_S14_bc11__testmultiplegenomes.RAST.CDS.560

118. Major Facilitator (Mfs) Tcdb:2.A.18.6.3
   L-glutamate [extracellular space] + Sodium [extracellular space] → L-glutamate [cytosol] + Sodium [cytosol]
   Genes: Shewanella_baltica_S14_bc11__testmultiplegenomes.RAST.CDS.848 or Shewanella_baltica_S14_bc11__testmultiplegenomes.RAST.CDS.1680 or Shewanella_baltica_S14_bc11__testmultiplegenomes.RAST.CDS.3465 or Shewanella_baltica_S14_bc11__testmultiplegenomes.RAST.CDS.637

119. Copper transport via ABC system, EC 3.6.3.4
   ATP [cytosol] + Cu2+ [extracellular space] + H2O [cytosol] → ADP [cytosol] + Cu2+ [cytosol] + H+ [cytosol] + phosphate [cytosol]
   Genes: Shewanella_baltica_S14_bc11__testmultiplegenomes.RAST.CDS.3011 or Shewanella_baltica_S14_bc11__testmultiplegenomes.RAST.CDS.2172

120. Copper export via ATPase, EC 3.6.3, 3.6.3.4
   ATP [cytosol] + Cu2+ [cytosol] + H2O [cytosol] → ADP [cytosol] + Cu2+ [extracellular space] + H+ [cytosol] + phosphate [cytosol]
   Genes: Shewanella_baltica_S14_bc11__testmultiplegenomes.RAST.CDS.2172 or Shewanella_baltica_S14_bc11__testmultiplegenomes.RAST.CDS.3011

121. Transport of Ferrous Iron into Blood
   Fe3+ [cytosol] → Fe3+ [extracellular space]

122. iron (III) transport via ABC system, EC 3.6.3.30
   ATP [cytosol] + Fe3+ [extracellular space] + H2O [cytosol] → ADP [cytosol] + Fe3+ [cytosol] + H+ [cytosol] + phosphate [cytosol]

123. iron (III) dicitrate transport via ABC system
   ATP [cytosol] + 2 Citrate [extracellular space] + Fe3+ [extracellular space] + H2O [cytosol] → ADP [cytosol] + 2 Citrate [cytosol] + Fe3+ [cytosol] + H+ [cytosol] + phosphate [cytosol]
   Genes: Shewanella_baltica_S14_bc11__testmultiplegenomes.RAST.CDS.3593

124. potassium transport via uniport reversible (facilitated diffusion)
   potassium [extracellular space] ⇌ potassium [cytosol]

125. potassium proton antiporter irreversible
   H+ [extracellular space] + potassium [cytosol] → H+ [cytosol] + potassium [extracellular space]
   Genes: Shewanella_baltica_S14_bc11__testmultiplegenomes.RAST.CDS.3975

126. potassium irreversible transport  via proton symport
   H+ [extracellular space] + potassium [extracellular space] → H+ [cytosol] + potassium [cytosol]
   Genes: Shewanella_baltica_S14_bc11__testmultiplegenomes.RAST.CDS.27 or (Shewanella_baltica_S14_bc11__testmultiplegenomes.RAST.CDS.22 or Shewanella_baltica_S14_bc11__testmultiplegenomes.RAST.CDS.26)

127. magnesium transport via ABC system, EC 3.6.3.2
   ATP [cytosol] + H2O [cytosol] + magnesium [extracellular space] → ADP [cytosol] + H+ [cytosol] + magnesium [cytosol] + phosphate [cytosol]

128. magnesium transport in/out via permease (no H+)
   magnesium [cytosol] ⇌ magnesium [extracellular space]
   Genes: Shewanella_baltica_S14_bc11__testmultiplegenomes.RAST.CDS.1934 or Shewanella_baltica_S14_bc11__testmultiplegenomes.RAST.CDS.649

129. spermidine transport via ABC system, EC 3.6.3.31
   ATP [cytosol] + H2O [cytosol] + Spermidine [extracellular space] → ADP [cytosol] + H+ [cytosol] + phosphate [cytosol] + Spermidine [cytosol]
   Genes: Shewanella_baltica_S14_bc11__testmultiplegenomes.RAST.CDS.3385 and Shewanella_baltica_S14_bc11__testmultiplegenomes.RAST.CDS.3386 and Shewanella_baltica_S14_bc11__testmultiplegenomes.RAST.CDS.3387

130. spermidine transport out via proton antiport
   H+ [extracellular space] + Spermidine [cytosol] → H+ [cytosol] + Spermidine [extracellular space]